Transport in an organism or community that the file does not name
Subsystem of pstv7 (gregmedlock/psy_recon), a genome-scale metabolic model of an organism or community that the file does not name. It holds 23 reactions and 42 genes.

1. gamma-butyrobetaine transport in via ABC system (rxn05570_c)
   gamma-butyrobetaine [extracellular space] + H2O [cytosol] + ATP [cytosol] => gamma-butyrobetaine [cytosol] + H+ [cytosol] + Phosphate [cytosol] + ADP [cytosol]
   Genes: (PSPTO_4575 and PSPTO_0463 and PSPTO_4577) or (PSPTO_4575 and PSPTO_0463 and PSPTO_4577 and PSPTO_4578)

2. D-malate transport in via proton symport (rxn05603_c)
   D-Malate [extracellular space] + H+ [extracellular space] <=> D-Malate [cytosol] + H+ [cytosol]
   Genes: PSPTO_1682

3. phosphonate transport via ABC system (rxn13892_c), EC 3.6.3.28, 7.3.2.2
   Phosphonate [extracellular space] + H2O [cytosol] + ATP [cytosol] => Phosphonate [cytosol] + H+ [cytosol] + Phosphate [cytosol] + ADP [cytosol]
   Genes: PSPTO_2563 and PSPTO_2564

4. Copper transport via ABC system (rxn10481_c)
   Cu2+ [extracellular space] + H2O [cytosol] + ATP [cytosol] => Cu2+ [cytosol] + H+ [cytosol] + Phosphate [cytosol] + ADP [cytosol]
   Genes: PSPTO_5279 or PSPTO_0750

5. Potassium uptake (rxn05206_c), EC 1.A.1.-.-
   K+ [extracellular space] <=> K+ [cytosol]
   Genes: PSPTO_0676 or PSPTO_1852 or PSPTO_5023

6. L-cysteine transport via ABC system (rxn05237_c), EC 3.6.3.21
   L-Cysteine [extracellular space] + H2O [cytosol] + ATP [cytosol] => H+ [cytosol] + Phosphate [cytosol] + ADP [cytosol] + L-Cysteine [cytosol]
   Genes: PSPTO_5181 and PSPTO_3008

7. phosphate transport in/out via proton symporter (rxn05312_c), EC 2.A.20.-.-
   Phosphate [extracellular space] + H+ [extracellular space] <=> H+ [cytosol] + Phosphate [cytosol]
   Genes: PSPTO_3702 or PSPTO_4312

8. D-mannitol transport via ABC system (rxn13853_c)
   H2O [cytosol] + ATP [cytosol] + D-Mannitol [extracellular space] => H+ [cytosol] + Phosphate [cytosol] + ADP [cytosol] + D-Mannitol [cytosol]
   Genes: PSPTO_0364 and PSPTO_2706 and PSPTO_2705 and PSPTO_0886

9. L-methionine R-oxide transport via ABC system (rxn05614_c)
   L-methionine R-oxide [extracellular space] + H2O [cytosol] + ATP [cytosol] => L-methionine R-oxide [cytosol] + H+ [cytosol] + Phosphate [cytosol] + ADP [cytosol]
   Genes: PSPTO_5189 and PSPTO_5188 and PSPTO_5187

10. probable AGCS sodium/alanine/glycine symporter (rxn05215_c)
   L-Alanine [extracellular space] + Na+ [extracellular space] <=> Na+ [cytosol] + L-Alanine [cytosol]
   Genes: PSPTO_5500

11. sodium transport in/out via proton antiport (one H+) (rxn05209_c)
   H+ [cytosol] + Na+ [extracellular space] <=> H+ [extracellular space] + Na+ [cytosol]
   Genes: PSPTO_0366

12. taurine transport via ABC system (rxn05172_c), EC 3.6.3.36, 3.A.1.17.-
   Taurine [extracellular space] + H2O [cytosol] + ATP [cytosol] => Taurine [cytosol] + H+ [cytosol] + Phosphate [cytosol] + ADP [cytosol]
   Genes: PSPTO_5319 and PSPTO_5320 and PSPTO_5321

13. ammonium transport via diffusion (rxn05466_c)
   NH3 [extracellular space] <=> NH3 [cytosol]
   Genes: PSPTO_0218

14. D-methionine transport via ABC system (rxn05183_c), EC 7.4.2.j
   D-Methionine [extracellular space] + H2O [cytosol] + ATP [cytosol] => D-Methionine [cytosol] + H+ [cytosol] + Phosphate [cytosol] + ADP [cytosol]
   Genes: PSPTO_5260 and PSPTO_5261 and PSPTO_5262

15. galacturonate transport in via proton symport (rxn05673_c), EC 2.A.1.14.-
   D-Galacturonate [extracellular space] + H+ [extracellular space] => H+ [cytosol] + D-Galacturonate [cytosol]
   Genes: PSPTO_2345

16. cobalt transport in/out via permease (no H+) (rxn10474_c)
   Co2+ [cytosol] <=> Co2+ [extracellular space]
   Genes: PSPTO_1846 or PSPTO_4807

17. L-isoleucine transport in via proton symport (rxn05244_c)
   L-Isoleucine [extracellular space] + H+ [extracellular space] <=> H+ [cytosol] + L-Isoleucine [cytosol]
   Genes: PSPTO_2206

18. Formate transporter (rxn05559_c)
   Formate [extracellular space] + H+ [extracellular space] <=> H+ [cytosol] + Formate [cytosol]
   Genes: PSPTO_3296

19. Aerobactin transport via ABC system (rxn13800_c)
   Aerobactin [extracellular space] + H2O [cytosol] + ATP [cytosol] => Aerobactin [cytosol] + H+ [cytosol] + Phosphate [cytosol] + ADP [cytosol]
   Genes: PSPTO_5561

20. Sodium-propionate symporter (rJB00226_c)
   Propionate [extracellular space] + Na+ [extracellular space] <=> Propionate [cytosol] + Na+ [cytosol]
   Genes: PSPTO_1624

21. ethanolamine transport in/out via proton symport (rxn05551_c), EC 2.A.3.5.-
   Aminoethanol [extracellular space] + H+ [extracellular space] => Aminoethanol [cytosol] + H+ [cytosol]
   Genes: PSPTO_2026

22. Pyroglutamate porin (rJB00241_c)
   5-Oxoproline [extracellular space] <=> 5-Oxoproline [cytosol]
   Genes: PSPTO_4560

23. citrate transport in via Mg complex (rxn05214_c)
   Mg [extracellular space] + H+ [extracellular space] + Citrate [extracellular space] <=> Mg [cytosol] + H+ [cytosol] + Citrate [cytosol]
   Genes: PSPTO_0062

Genes: PSPTO_4575, PSPTO_0463, PSPTO_4577, PSPTO_4578, PSPTO_1682, PSPTO_2563, PSPTO_2564, PSPTO_5279, PSPTO_0750, PSPTO_0676, PSPTO_1852, PSPTO_5023, PSPTO_5181, PSPTO_3008, PSPTO_3702, PSPTO_4312, PSPTO_0364, PSPTO_2706, PSPTO_2705, PSPTO_0886, PSPTO_5189, PSPTO_5188, PSPTO_5187, PSPTO_5500, PSPTO_0366, PSPTO_5319, PSPTO_5320, PSPTO_5321, PSPTO_0218, PSPTO_5260, PSPTO_5261, PSPTO_5262, PSPTO_2345, PSPTO_1846, PSPTO_4807, PSPTO_2206, PSPTO_3296, PSPTO_5561, PSPTO_1624, PSPTO_2026, PSPTO_4560, PSPTO_0062